One subsystem of filtered-Reactions.tbl (DriesClose/Validation-PaRMMoSaHN), a genome-scale metabolic model of an organism or community that the file does not name: 13 reactions and 2 genes.

reaction | equation | compartment | EC | gene rule | PMID
Adenosine ribohydrolase | H2O + Adenosine -> Adenine + D-Ribose | cytosol | 3.2.2.1 | KMAKEL_08895 | -
Xanthosine ribohydrolase | H2O + Xanthosine <-> D-Ribose + XAN | cytosol | 3.2.2.1 | KMAKEL_08895 | -
N-D-ribosylpurine ribohydrolase | H2O + Nebularine <-> D-Ribose + Purine | cytosol | 3.2.2.1 | KMAKEL_08895 | -
N-D-ribosylpurine ribohydrolase | H2O + Nebularine <-> Purine + beta-D-Ribofuranose | cytosol | 3.2.2.1 | KMAKEL_08895 | -
Adenosine ribohydrolase | H2O + Adenosine <-> Adenine + beta-D-Ribofuranose | cytosol | 3.2.2.1 | KMAKEL_08895 | -
Guanosine ribohydrolase | H2O + Guanosine <-> Guanine + beta-D-Ribofuranose | cytosol | 3.2.2.1 | KMAKEL_08895 | -
Guanine aminohydrolase | H+ + H2O + Guanine -> NH3 + XAN | cytosol | 3.5.4.3 | KMAKEL_05615 | -
Xanthosine ribohydrolase | H2O + Xanthosine <-> XAN + beta-D-Ribofuranose | cytosol | 3.2.2.1 | KMAKEL_08895 | -
Inosine ribohydrolase | H2O + Inosine <-> HYXN + beta-D-Ribofuranose | cytosol | 3.2.2.1 | KMAKEL_08895 | -
N-Ribosylnicotinamide ribohydrolase | H2O + N-Ribosylnicotinamide -> H+ + D-Ribose + Nicotinamide | cytosol | 3.2.2.1 | KMAKEL_08895 | -
Guanosine ribohydrolase | H2O + Guanosine -> D-Ribose + Guanine | cytosol | 3.2.2.1 | KMAKEL_08895 | -
Inosine ribohydrolase | H2O + Inosine -> D-Ribose + HYXN | cytosol | 3.2.2.1 | KMAKEL_08895 | -
N-ribosylnicotinamide ribohydrolase | H2O + N-Ribosylnicotinamide -> H+ + Nicotinamide + beta-D-Ribofuranose | cytosol | 3.2.2.1 | KMAKEL_08895 | -

Genes: KMAKEL_08895, KMAKEL_05615

Subsystem: guanosine nucleotides degradation II